One subsystem of AGORA2 Campylobacter jejuni subsp jejuni 110 21, a genome-scale metabolic model of Campylobacter jejuni subsp jejuni 110 21, version 2.01: 9 reactions and 12 genes.

1. Alanine Racemase, EC 5.1.1.1
   L-alanine <=> D-alanine  (cytosol)
   Genes: 889214.3.1345.peg

2. D-alanine--D-alanine ligase (EC 6.3.2.4)
   2 D-alanine + ATP => ADP + D-Alanyl-D-alanine + proton + hydrogenphosphate  (cytosol)

3. N-Acetyl-L-Aspartate Amidohydrolase, EC 3.5.1.15
   N-acetyl-L-aspartate(2-) + Water => Acetate + L-aspartate  (cytosol)
   Genes: CJE3_RS02730

4. Argininosuccinate Synthase, EC 6.3.4.5
   L-aspartate + ATP + L-citrulline => AMP + N(omega)-(L-Arginino)succinate + proton + Diphosphate  (cytosol)
   Genes: 889214.3.1211_23.peg

5. Argininosuccinate Lyase, EC 4.3.2.1
   N(omega)-(L-Arginino)succinate <=> L-arginine + Fumarate  (cytosol)
   Genes: 889214.3.1221_26.peg or 889214.3.160_25.peg or 889214.3.847_25.peg

6. L Aspartate ammonia ligase ADP forming
   L-aspartate + ATP + Ammonium <=> ADP + L-asparagine + proton + hydrogenphosphate  (cytosol)
   Genes: WP_002858689.1

7. L-Asparagine Amidohydrolase / Cyanoamino Acid Metabolism / Nitrogen Metabolism Ec:3.5.1.1 Ec:3.5.1.38
   L-asparagine + Water => L-aspartate + Ammonium  (cytosol)
   Genes: 889214.3.853_15.peg

8. L-aspartase, EC 4.3.1.1
   L-aspartate => Fumarate + Ammonium  (cytosol)
   Genes: CJE3_RS02570 or WP_002851742.1

9. Aspartate Transaminase, EC 2.6.1.1
   2-Oxoglutarate + L-aspartate <=> L-glutamate + Oxaloacetate  (cytosol)
   Genes: 889214.3.1555.peg or 889214.3.744.peg

Subsystem: Alanine and aspartate metabolism